Steroid metabolism in Escherichia coli FVEC1412
Subsystem of AGORA2 Escherichia coli FVEC1412, a genome-scale metabolic model of Escherichia coli FVEC1412, version 2.01. It holds 3 reactions and 5 genes.

reaction | equation | compartment | EC | gene rule | PMID
CE5166OR: 3alpha,7alpha,24-trihydroxy-5beta-cholestanoyl-CoA oxidoreductase (NAD) | 25(S)-trihydroxycoprostanoyl-CoA + NAD+ <-> 3a,7a-Dihydroxy-5b-24-oxocholestanoyl-CoA + H+ + NADH | cytosol | - | ECGG_RS08905 or ECGG_RS00980 | -
DOCTNKI: 11-Deoxycorticosterone ketol-isomerase | 11-deoxycorticosterone <-> 20-Hydroxy-3-oxopregn-4-en-21-al | cytosol | - | WP_000724167.1 or ECGG_RS06775 | -
HMR_1933: 20Alpha-Hydroxycholesterol, Hydrogen-Donor:Oxygen Oxidoreductase (17-Alpha-Hydroxylating) | 20-hydroxycholesterol + H+ + NADPH + O2 -> 17Alpha,20Alpha-Dihydroxycholesterol + H2O + NADP+ | cytosol | 1.14.99.9 | WP_000105636.1 | -